KBase model GCF_000176855.2: Glyoxylate and dicarboxylate metabolism
Organism: Paracidovorax avenae ATCC 19860
17 reactions and 26 genes.
The model file names no subsystems; reactions are grouped by the subsystem or pathway that their identifiers have in BiGG, VMH, KEGG or MetaCyc, so a group may be only a fragment of its pathway.

1. (R)-Glycerate:NAD+ oxidoreductase, EC 1.1.1.60
   NAD + Glycerate <-> NADH + H+ + Tartronate semialdehyde  (cytosol)
   Genes: ACAV_RS02940

2. hydroxypyruvate aldose-ketose-isomerase, EC 5.3.1.22
   Hydroxypyruvate <-> Tartronate semialdehyde  (cytosol)
   Genes: otnI

3. (R)-Glycerate:NADP+ oxidoreductase, EC 1.1.1.60
   NADP + Glycerate <-> NADPH + H+ + Tartronate semialdehyde  (cytosol)
   Genes: ACAV_RS02940

4. isocitrate glyoxylate-lyase (succinate-forming), EC 4.1.3.1
   Isocitrate <-> Succinate + Glyoxalate  (cytosol)
   Genes: aceA

5. Glycolate:NADP+ oxidoreductase, EC 1.1.1.26, 1.1.1.79
   NADP + Glycolate <-> NADPH + Glyoxalate + H+  (cytosol)
   Genes: ACAV_RS09645

6. Glycolate:NAD+ oxidoreductase, EC 1.1.1.26, 1.1.1.29, 1.1.99.14
   NAD + Glycolate <-> NADH + Glyoxalate + H+  (cytosol)
   Genes: ACAV_RS09645

7. aldehyde dehydrogenase (glyoxylate, NAD)
   H2O + NAD + Glyoxalate <-> NADH + 2 H+ + Oxalate  (cytosol)
   Genes: adh and ACAV_RS08500 and ACAV_RS05140 and ACAV_RS12125 and ACAV_RS12555 and ACAV_RS06205 and ACAV_RS08595

8. 4-hydroxy-2-oxoglutarate glyoxylate-lyase (pyruvate-forming), EC 4.1.3.16, 4.1.3.42
   4-Hydroxy-2-oxoglutarate <-> Pyruvate + Glyoxalate  (cytosol)
   Genes: eda

9. (R)-3-Hydroxybutanoyl-CoA:NADP+ oxidoreductase, EC 1.1.1.36
   NADP + (R)-3-Hydroxybutanoyl-CoA <-> NADPH + H+ + Acetoacetyl-CoA  (cytosol)
   Genes: phbB

10. hydrogen-peroxide:hydrogen-peroxide oxidoreductase, EC 1.11.1.21, 1.11.1.6
   2 H2O2 -> 2 H2O + O2  (cytosol)
   Genes: ACAV_RS19305 and ACAV_RS22015 and katB and katG

11. tartrate dehydrogenase, EC 1.1.1.93
   NAD + Tartrate <-> NADH + H+ + Oxaloglycolate  (cytosol)
   Genes: ACAV_RS15215 and ACAV_RS14645

12. meso-Tartaric acid:NAD+ oxidoreductase, EC 1.1.1.93
   NAD + meso-Tartrate <-> NADH + H+ + Oxaloglycolate  (cytosol)
   Genes: ACAV_RS15215 and ACAV_RS14645

13. 10-Formyltetrahydrofolate amidohydrolase, EC 3.5.1.10
   H2O + 10-Formyltetrahydrofolate -> Formate + H+ + Tetrahydrofolate  (cytosol)
   Genes: purU

14. Formate:NAD+ oxidoreductase, EC 1.17.1.9, 1.2.1.2
   NAD + Formate -> NADH + CO2  (cytosol)
   Genes: (ACAV_RS22010 and ACAV_RS18505) or ACAV_RS03320 or fdhD

15. 2-Phosphoglycolate phosphohydrolase, EC 3.1.3.18
   H2O + 2-Phosphoglycolate -> Phosphate + Glycolate  (cytosol)
   Genes: gph

16. Glycolate:oxygen 2-oxidoreductase, EC 1.1.3.15
   O2 + Glycolate -> H2O2 + Glyoxalate  (cytosol)
   Genes: ACAV_RS02995

17. glycolaldehyde:NAD+ oxidoreductase, EC 1.2.1.21
   H2O + NAD + Glycolaldehyde -> NADH + 2 H+ + Glycolate  (cytosol)

Genes: ACAV_RS02940, aceA, ACAV_RS09645, otnI, phbB, adh, ACAV_RS08500, ACAV_RS05140, ACAV_RS12125, ACAV_RS12555, ACAV_RS06205, ACAV_RS08595, ACAV_RS19305, ACAV_RS22015, katB, katG, ACAV_RS15215, ACAV_RS14645, ACAV_RS02995, eda, purU, ACAV_RS22010, ACAV_RS18505, ACAV_RS03320, fdhD, gph